One subsystem of Path2Models BMID000000141375, a genome-scale metabolic model of Yersinia pestis bv. Antiqua (strain Nepal516): 26 reactions and 51 genes.
The model assigns no subsystems; reactions are grouped by the KEGG pathway of their KEGG reaction, so a group may be only a fragment of its pathway. Arrows are two-way because the pipeline did not curate directions.

1. Succinate:CoA ligase (ADP-forming), EC 6.2.1.4, 6.2.1.5
   ADP + phosphate + succinyl-CoA(5-) <=> CoA + succinate(2-) + ATP  (intracellular)
   Genes: YPN_2882 or YPN_2883
   KEGG R00405

2. Succinate:(acceptor) oxidoreductase, EC 1.3.5.1, 1.3.99.1
   H(+) + succinate(2-) + FAD <=> H(+) + FADH2 + fumarate(2-)  (intracellular)
   Genes: YPN_2886 or YPN_2887 or YPN_2888 or YPN_2889 or YPN_3311 or YPN_3312 or YPN_3313 or YPN_3314
   KEGG R00408

3. (S)-malate hydro-lyase (fumarate-forming), EC 4.2.1.2
   H2O + fumarate(2-) <=> (S)-malate  (intracellular)
   Genes: YPN_0758 or YPN_1736
   KEGG R01082

4. (S)-malate:NAD+ oxidoreductase, EC 1.1.1.299, 1.1.1.37, 1.1.1.38
   H(+) + NADH(2-) + oxaloacetate <=> NAD(+) + (S)-malate  (intracellular)
   Genes: YPN_3260
   KEGG R00342

5. succinyl-CoA:malate CoA-transferase, EC 2.8.3.-
   succinyl-CoA(5-) + (S)-malate <=> (S)-malyl-CoA + succinate(2-)  (intracellular)
   Genes: YPN_2882 or YPN_2883
   KEGG R00406

6. (S)-3-Hydroxybutanoyl-CoA:NAD+ oxidoreductase, EC 1.1.1.157, 1.1.1.211, 1.1.1.35
   H(+) + NADH(2-) + acetoacetyl-CoA(4-) <=> (S)-3-hydroxybutanoyl-CoA(4-) + NAD(+)  (intracellular)
   Genes: YPN_0198 or YPN_2200
   KEGG R01975

7. (S)-3-Hydroxybutanoyl-CoA hydro-lyase, EC 4.2.1.-, 4.2.1.116, 4.2.1.17, 4.2.1.55
   H2O + crotonoyl-CoA(4-) <=> (S)-3-hydroxybutanoyl-CoA(4-)  (intracellular)
   Genes: YPN_0198 or YPN_2200
   KEGG R03026

8. 5-methyltetrahydrofolate:NAD+ oxidoreductase, EC 1.5.1.20
   H(+) + NADH(2-) + (6R)-5,10-methylenetetrahydrofolate <=> 5-methyltetrahydrofolate(2-) + NAD(+)  (intracellular)
   Genes: YPN_3379 or YPN_3737
   KEGG R07168

9. isocitrate hydro-lyase (cis-aconitate-forming), EC 4.2.1.3
   H2O + cis-aconitate(3-) <=> isocitrate(3-)  (intracellular)
   Genes: YPN_0673 or YPN_1689
   KEGG R01900

10. Isocitrate:NADP+ oxidoreductase (decarboxylating), EC 1.1.1.42
   CO(2) + 2-oxoglutarate + NADPH <=> NADP(+) + isocitrate(3-)  (intracellular)
   Genes: YPN_1990
   KEGG R00267

11. 3-oxopropanoate:NADP+ oxidoreductase (CoA-malonylating), EC 1.2.1.-, 1.2.1.18, 1.2.1.75
   H(+) + malonyl-CoA(5-) + NADPH <=> CoA + 3-oxopropanoate + NADP(+)  (intracellular)
   Genes: YPN_1061
   KEGG R00740

12. 5,10-methylenetetrahydrofolate:NADP+ oxidoreductase, EC 1.5.1.5
   (6R)-5,10-methylenetetrahydrofolate + NADP(+) <=> (6R)-5,10-methenyltetrahydrofolate + NADPH  (intracellular)
   Genes: YPN_1020
   KEGG R01220

13. 5,10-Methenyltetrahydrofolate 5-hydrolase (decyclizing), EC 3.5.4.9, 6.3.4.3
   H2O + (6R)-5,10-methenyltetrahydrofolate <=> H(+) + 10-formyltetrahydrofolate(2-)  (intracellular)
   Genes: YPN_1020
   KEGG R01655

14. Formate:tetrahydrofolate ligase (ADP-forming), EC 3.5.4.9, 6.3.4.3
   ATP + formate + (6S)-5,6,7,8-tetrahydrofolate <=> 10-formyltetrahydrofolate(2-) + ADP + phosphate  (intracellular)
   Genes: YPN_0237 or YPN_1309 or YPN_2348
   KEGG R00943

15. formate:NADP+ oxidoreductase, EC 1.2.1.2, 1.2.1.43
   formate + NADP(+) <=> CO(2) + NADPH  (intracellular)
   Genes: YPN_3326 or YPN_3703 or YPN_3704 or YPN_3705 or YPN_3706
   KEGG R00134

16. phosphate:oxaloacetate carboxy-lyase (adding phosphate;phosphoenolpyruvate-forming), EC 4.1.1.31
   H(+) + oxaloacetate + phosphate <=> CO(2) + H2O + phosphoenolpyruvate  (intracellular)
   Genes: YPN_0040 or YPN_3927
   KEGG R00345

17. pyruvate:ferredoxin 2-oxidoreductase (CoA-acetylating), EC 1.2.7.-, 1.2.7.1
   H(+) + CO(2) + reduced ferredoxin + acetyl-CoA(4-) <=> CoA + oxidized ferredoxin + pyruvate  (intracellular)
   Genes: YPN_0050 or YPN_0669 or YPN_0670 or YPN_0671 or YPN_2594 or YPN_1793
   KEGG R01196

18. 2-oxoglutarate:ferredoxin oxidoreductase (decarboxylating), EC 1.2.7.3
   2 H(+) + CO(2) + 2 reduced ferredoxin + succinyl-CoA(5-) <=> CoA + 2 oxidized ferredoxin + 2-oxoglutarate  (intracellular)
   Genes: YPN_0050 or YPN_0671 or YPN_2884 or YPN_2885
   KEGG R01197

19. ATP:pyruvate,water phosphotransferase, EC 2.7.9.2
   H2O + pyruvate + ATP <=> 2 H(+) + AMP + phosphoenolpyruvate + phosphate  (intracellular)
   Genes: YPN_1863 or YPN_1541 or YPN_1847
   KEGG R00199

20. citrate hydro-lyase (cis-aconitate-forming), EC 4.2.1.3, 4.2.1.4
   H2O + cis-aconitate(3-) <=> citrate  (intracellular)
   Genes: YPN_0673 or YPN_1689
   KEGG R01325

21. acetyl-CoA:oxaloacetate C-acetyltransferase [(pro-S)-carboxymethyl-forming, ADP-phosphorylating], EC 2.3.3.8, 4.1.3.6
   CoA + citrate + ATP <=> acetyl-CoA(4-) + oxaloacetate + ADP + phosphate  (intracellular)
   Genes: YPN_2890
   KEGG R00352

22. Acetate:CoA ligase (AMP-forming), EC 6.2.1.1
   diphosphate(3-) + AMP + acetyl-CoA(4-) <=> CoA + acetate + ATP  (intracellular)
   Genes: YPN_3416
   KEGG R00235

23. ATP:acetate phosphotransferase, EC 2.7.2.1, 2.7.2.15
   acetyl phosphate(2-) + ADP <=> acetate + ATP  (intracellular)
   Genes: YPN_2158
   KEGG R00315

24. acetyl-CoA:phosphate acetyltransferase, EC 2.3.1.8
   CoA + acetyl phosphate(2-) <=> acetyl-CoA(4-) + phosphate  (intracellular)
   Genes: YPN_2159
   KEGG R00230

25. Acetyl-CoA:carbon-dioxide ligase (ADP-forming), EC 6.4.1.2
   H(+) + malonyl-CoA(5-) + ADP + phosphate <=> acetyl-CoA(4-) + ATP + bicarbonate  (intracellular)
   Genes: YPN_2179 or YPN_2940 or YPN_3512 or YPN_3513
   KEGG R00742

26. 3-Hydroxypropionyl-CoA hydro-lyase, EC 4.2.1.116, 4.2.1.17
   H2O + acryloyl-CoA(4-) <=> 3-hydroxypropanoyl-CoA(4-)  (intracellular)
   Genes: YPN_0198 or YPN_2200
   KEGG R03045

Genes: YPN_3416, YPN_2882, YPN_2883, YPN_0758, YPN_1736, YPN_0673, YPN_1689, YPN_3260, YPN_0198, YPN_2200, YPN_2159, YPN_2158, YPN_1990, YPN_0040, YPN_3927, YPN_1863, YPN_1541, YPN_1847, YPN_2179, YPN_2940, YPN_3512, YPN_3513, YPN_1061, YPN_2886, YPN_2887, YPN_2888, YPN_2889, YPN_3311, YPN_3312, YPN_3313, YPN_3314, YPN_3379, YPN_3737, YPN_1020, YPN_0237, YPN_1309, YPN_2348, YPN_0050, YPN_0669, YPN_0670, YPN_0671, YPN_2594, YPN_1793, YPN_2890, YPN_2884, YPN_2885, YPN_3326, YPN_3703, YPN_3704, YPN_3705, YPN_3706

Subsystem: Carbon fixation pathways in prokaryotes